Pathway: Other glycan degradation - Saccharolobus islandicus Y.G.57.14
KEGG pathway siy00511
Organism: Saccharolobus islandicus Y.G.57.14 (Prokaryotes > Archaea > Thermoproteota > Saccharolobus)
Derived from the reference map by orthology, which does not show that the pathway is active here.
Class: Metabolism > Glycan biosynthesis and metabolism

[Genes]
* YG5714_2480: glycoside hydrolase family 1 [K01190; EC 3.2.1.23]
* YG5714_2495: Alpha-mannosidase [K01191; EC 3.2.1.24]
* YG5714_2440: Alpha-L-fucosidase [K01206; EC 3.2.1.51]
